Bacteroides thetaiotaomicron VPI-5482 (ModelSEED/ProjectNotebooks), a genome-scale metabolic model of Bacteroides thetaiotaomicron: subsystems with one or two reactions
The model file names no subsystems; reactions are grouped by the subsystem or pathway that their identifiers have in BiGG, VMH, KEGG or MetaCyc, so a group may be only a fragment of its pathway.

- 2-Oxoglutarate + LL-2,6-Diaminopimelate ⇌ L-Glutamate + H2O + H+ + tetrahydrodipicolinate in the cytosol. L,L-diaminopimelate aminotransferase (irreversible), encoded by BT_0547.
- H2O + H+ + tetrahydrodipicolinate ⇌ l2a6o in the cytosol. 2,3,4,5-Tetrahydrodipicolinate conversion to L-2-Amino-6-oxopimelate (spontaneous), no gene assigned.
Subsystem: Lysine metabolism

- Sphinganine + NADP ⇌ 3-Dehydrosphinganine + NADPH + H+ in the cytosol. 3-Dehydrosphinganine reductase (EC 1.1.1.102), no gene assigned.
- Palmitoyl-CoA + L-Serine + H+ ⇌ CoA + 3-Dehydrosphinganine + CO2 in the cytosol. serine C-palmitoyltransferase (EC 2.3.1.50), encoded by BT_0870.
Subsystem: Sphingolipid metabolism

- NAD + Cholate ⇌ NADH + H+ + 7ocholate in the cytosol. 7-alpha-hydroxysteroid dehydrogenase, encoded by BT_1911.
Subsystem: Bile acid metabolism

- N-Acetyl-D-glucosamine + ATP ⇌ N-Acetyl-D-glucosamine 6-phosphate + ADP + H+ in the cytosol. N-acetylglucosamine kinase (EC 2.7.1.59), encoded by BT_4654 and BT_2493.
Subsystem: Murein Recycling

- N-Acetyl-D-glucosamine 6-phosphate ⇌ N-Acetyl-D-glucosamine1-phosphate in the cytosol. phosphoacetylglucosamine mutase (EC 5.4.2.3), no gene assigned.
- UDP-N-acetylglucosamine ⇌ UDP-N-acetyl-D-galactosamine in the cytosol. UDP-N-acetyl-D-glucosamine 4-epimerase (EC 5.1.3.2, 5.1.3.7), encoded by BT_0623 and BT_2887.
Subsystem: Aminosugars metabolism

- Propionate + CoA + ATP ⇌ AMP + Propionyl-CoA + PPi in the cytosol. acetyl-CoA synthase (propionate) (EC 6.2.1.17), encoded by BT_2924.
- L-methylmalonyl-CoA ⇌ Succinyl-CoA in the cytosol. Methylmalonyl-CoA mutase, encoded by BT_2091 and BT_2090.
Subsystem: Propanoate metabolism

- AMP + Triphosphate ⇌ ADP + PPi in the cytosol. adenylate kinase (Inorganic triphosphate) (EC 2.7.4.3), encoded by BT_4387.
- NH3 + ATP + UTP ⇌ ADP + CTP + 2 H+ + Phosphate in the cytosol. CTP synthase (NH3) (EC 6.3.4.2), encoded by BT_0590.
Subsystem: Nucleotide Metabolism

- AIR + 2 H+ ⇌ Toxopyrimidine + Glycolaldehyde + Phosphate in the cytosol. 4-amino-5-hydroxymethyl-2-methylpyrimidine synthetase, encoded by BT_0650.
- ATP + Thiamin ⇌ AMP + H+ + TPP in the cytosol. Thiamin pyrophosphokinase (EC 2.7.6.2), encoded by BT_2397.
Subsystem: Thiamine metabolism

- 5'-Phosphoribosyl-4-carboxy-5-aminoimidazole + H+ ⇌ AIR + CO2 in the cytosol. phosphoribosylaminoimidazole carboxylase (EC 4.1.1.21), encoded by BT_2518.
Subsystem: IMP Biosynthesis

- H2O + N-Acetylmuramoyl-Ala ⇌ L-Alanine + N-Acetyl-D-muramoate in the cytosol. N-acetylmuramoyl-L-alanine amidase (EC 3.5.1.28), encoded by BT_4736 and BT_1168 and BT_3200 and BT_1991 and BT_2027 and BT_1519 and BT_4031 and BT_0706 and BT_1641 and BT_1706 and BT_2141.
Subsystem: Peptidoglycan biosynthesis

- L-Arginine + H2O ⇌ Ornithine + Urea in the cytosol. arginase (EC 3.5.3.1), encoded by BT_1099.
Subsystem: Urea cycle/amino group metabolism

- H2O [cytosol] + L-Arginine [extracellular space] + ATP [cytosol] ⇌ L-Arginine [cytosol] + ADP [cytosol] + H+ [cytosol] + Phosphate [cytosol]. L-arginine transport via ABC system (EC 3.6.3.21), encoded by BT_4049.
- Melitose [extracellular space] + H2O [cytosol] + ATP [cytosol] ⇌ ADP [cytosol] + H+ [cytosol] + Melitose [cytosol] + Phosphate [cytosol]. raffinose transport via ABC system (import), no gene assigned.
Subsystem: ATP-driven transport

- H2O + ATP ⇌ ADP + H+ + Phosphate in the cytosol. ATP maintenance requirement (EC 3.6.1.15, 3.6.1.3, 3.6.1.5), no gene assigned.
- H2O + ATP ⇌ ADP + H+ + Phosphate in the cytosol. nucleoside-triphosphatase (ATP) (EC 3.6.1.15, 3.6.1.3, 3.6.1.5), encoded by BT_3128.
Subsystem: Biomass and maintenance functions

- ADP [cytosol] + 4 H+ [extracellular space] + Phosphate [cytosol] ⇌ H2O [cytosol] + ATP [cytosol] + 3 H+ [cytosol]. ATP synthase (four protons for one ATP), encoded by BT_0712 and BT_0719 and BT_0711 and BT_0715 and BT_0717 and BT_0716 and BT_0714 and BT_0718.
- Reducedferredoxin ⇌ H2 + Oxidizedferredoxin in the cytosol. hydrogen:ferredoxin oxidoreductase, encoded by BT_1210 and BT_1834 and BT_0124.
Subsystem: Respiration

- Choline sulfate + H2O ⇌ Choline + Sulfate + H+ in the cytosol. Choline sulfate sulfohydrolase (EC 3.1.6.6), encoded by BT_1918 and BT_3349.
Subsystem: Alternate Carbon and Nitrogen source, Amines and Polyamines Metabolism

- Menaquinol 8 [cytosol] + 2 H+ [cytosol] + 0.5 O2 [cytosol] ⇌ H2O [cytosol] + Menaquinone 8 [cytosol] + 2 H+ [extracellular space]. cytochrome oxidase bd (menaquinol-8: 2 protons), encoded by BT_3053 or (BT_1209 and BT_1210).
Subsystem: Redox Metabolism

- H2O + H+ + dCMP ⇌ NH3 + dUMP in the cytosol. dCMP deaminase (EC 3.5.4.12), encoded by BT_4260.
- ITP + Uridine ⇌ UMP + H+ + IDP in the cytosol. uridine kinase (ITP:Uridine) (EC 2.7.1.48), encoded by BT_0184 and BT_2527.
Subsystem: Pyrimidine metabolism

- 4-Hydroxy-2-oxoglutarate ⇌ Pyruvate + Glyoxalate in the cytosol. 2-dehydro-3-deoxy-phosphogluconate aldolase (EC 4.1.3.16, 4.1.3.42), encoded by BT_0489.
Subsystem: Glyoxylate and dicarboxylate metabolism

- Farnesylfarnesylgeraniol + 10 H2O + 1-4-Dihydroxy-2-naphthoate ⇌ PPi + 27 H+ + 2dmmql7 + 6 CO2 in the cytosol. 1,4-dihydroxy-2-naphthoate octaprenyltransferase (demethylmenaquinol 7), encoded by BT_2015 and BT_2014.
Subsystem: Coenzymes and prosthetic groups

- 3 H2O + GTP ⇌ Formate + PPi + 2 H+ + 2,5-Diamino-6-(5'-phosphoribosylamino)-4-pyrimidineone in the cytosol. GTP cyclohydrolase II, encoded by BT_2416.
- H2O + H+ + 2,5-Diamino-6-(5'-phosphoribosylamino)-4-pyrimidineone ⇌ NH3 + 5-Amino-6--5-phosphoribosylaminouracil in the cytosol. diaminohydroxyphosphoribosylaminopyrimidine deaminase, encoded by BT_3728.
Subsystem: Riboflavin metabolism

- 4-(B-D-ribofuranosyl)aminobenzene 5'-phosphate + 6-hydroxymethyl-dihydropterin pyrophosphate ⇌ 7,8-dihydropterin-6-ylmethyl-4-(B-D-ribofuranosyl) aminobenzene 5'-phosphate + PPi in the cytosol. 7,8 dihydropteroate synthase (methanopterin), encoded by BT_1410.
Subsystem: Tetrahydramethanopterin Biosynthesis

- Myristic acid + CoA + ATP ⇌ Myristoyl-CoA + AMP + PPi in the cytosol. fatty-acid--CoA ligase (tetradecanoate), encoded by BT_2782 and BT_3550 and BT_1226 and BT_2154 and BT_0684.
Subsystem: Fatty Acid Degradation

- 4 Fe2+ + 4 H+ + O2 ⇌ 2 H2O + 4 fe3 in the cytosol. ferroxidase (EC 1.16.3.1), encoded by BT_4715.
Subsystem: Porphyrin and chlorophyll metabolism

- Farnesyldiphosphate + Isopentenyldiphosphate ⇌ ggdp + PPi in the cytosol. trans,trans-Farnesyl-diphosphateisopentenyl-diphosphate (EC 2.5.1.29), encoded by BT_2058 and BT_3261.
Subsystem: Cholesterol metabolism

- H2O + PA6 ⇌ L-Fucose + De-Fuc form of PA6 in the extracellular space. alpha-fucosidase, extracellular, encoded by BT_1842 and BT_2970 and BT_3665.
Subsystem: N-Glycan Degradation

- Glycine + ATP + 5-Phosphoribosylamine ⇌ GAR + ADP + H+ + Phosphate in the cytosol. phosphoribosylglycinamide synthetase, encoded by BT_3253.
- GAR + 10-Formyltetrahydrofolate ⇌ N-Formyl-GAR + H+ + Tetrahydrofolate in the cytosol. phosphoribosylglycinamide formyltransferase, irreversible, encoded by BT_2883 and BT_3360.
Subsystem: Purine synthesis

- Glycine + H+ + Lipoylprotein ⇌ S-Aminomethyldihydrolipoylprotein + CO2 in the cytosol. glycine-cleavage complex (EC 1.4.4.2), encoded by BT_1147.
Subsystem: Glycine, serine and threonine metabolism

- S-Aminomethyldihydrolipoylprotein + Tetrahydrofolate ⇌ 5-10-Methylenetetrahydrofolate + NH3 + Dihydrolipolprotein in the cytosol. glycine cleavage complex (EC 2.1.2.10), encoded by BT_4584 and BT_2519.
Subsystem: One carbon pool by folate

- L-Glutamate [extracellular space] + GABA [cytosol] ⇌ L-Glutamate [cytosol] + GABA [extracellular space]. 4-aminobutyrate/glutamate antiport, encoded by BT_2573.
Subsystem: Putative Transporters

- Glycerate + ATP ⇌ 3-Phosphoglycerate + ADP + H+ in the cytosol. glycerate kinase (EC 2.7.1.31), encoded by BT_1437.
Subsystem: Glyoxylate Metabolism

- 1124 H2O + Glycogen (n=1500 repeat units) (glc alpha 1,4/6 glc) ⇌ 750 D-Glucose + 375 Maltose in the extracellular space. glycogen hydrolysis by samylases, encoded by BT_3701 and BT_3698 and BT_3702.
Subsystem: Glycogen Metabolism

- Guanosine + H2O ⇌ Guanine + D-Ribose in the cytosol. gnnuc (EC 3.2.2.1, 3.2.2.8), encoded by BT_2808.
- ATP + IDP ⇌ ITP + ADP in the cytosol. nucleoside-diphosphate kinase (ATP:IDP) (EC 2.7.4.6), encoded by BT_3925.
Subsystem: Purine metabolism

- H2O2 + 2 GSH ⇌ Oxidized glutathione + 2 H2O in the cytosol. glutathione peroxidase, encoded by BT_3971.
Subsystem: Glutathione metabolism

- all-trans-Hexaprenyl diphosphate + Isopentenyldiphosphate ⇌ PPi + all-trans-Heptaprenyl diphosphate in the cytosol. trans-hexaprenyltranstransferase (EC 2.5.1.-), encoded by BT_2058 and BT_3261.
Subsystem: Teichoic acid biosynthesis

- L-histidinol-phosphate + 2-Oxoglutarate ⇌ L-Glutamate + imidazole acetol-phosphate in the cytosol. Histidinol-phosphate aminotransferase (EC 2.6.1.9), encoded by BT_0202.
Subsystem: Amino acids and related molecules

- 6 Malonyl-CoA + 12 NADPH + 17 H+ + Acetyl-CoA ⇌ Myristic acid + 7 CoA + 5 H2O + 12 NADP + 6 CO2 in the cytosol. b-ketoacyl synthetase (n-C14:0) (EC 2.3.1.41), encoded by (BT_0122 and BT_3358) or (BT_3834 and BT_3358).
Subsystem: Lipids

- 7 Malonyl-CoA + 14 NADPH + 20 H+ + Acetyl-CoA ⇌ 8 CoA + 6 H2O + Palmitate + 14 NADP + 7 CO2 in the cytosol. b-ketoacyl synthetase (palmitate, n-C16:0) (EC 2.3.1.41, 2.3.1.85), encoded by (BT_0122 and BT_3358) or (BT_3834 and BT_3358).
Subsystem: Fatty acid elongation

- K+ [cytosol] + H+ [extracellular space] ⇌ K+ [extracellular space] + H+ [cytosol]. potassium proton antiporter, encoded by (BT_4098 and BT_4097) or (BT_4665 and BT_4666).
- Nitrite [cytosol] ⇌ Nitrite [extracellular space]. Nitrite transport in, no gene assigned.
Subsystem: Channel-type facilitator

- 14 H2O + Laminarin (n=30 repeat units, beta -1,3 glc) ⇌ 15 lmn2 in the extracellular space. Laminarinase (extracellular), encoded by BT_2550 and BT_2824 and BT_3683.
Subsystem: Laminarine Metabolism

- NADP + L-Malate ⇌ Pyruvate + NADPH + CO2 in the cytosol. malic enzyme (NADP) (EC 1.1.1.40), encoded by BT_1969.
Subsystem: Anaplerotic Reactions

- TTP + NAD ⇌ NADP + dTDP + H+ in the cytosol. NAD kinase (dTTP) (EC 2.7.1.23), encoded by BT_3917.
Subsystem: Nucleotides and nucleic acids

- NH3 + 2 H2O + 6 Cytochrome c3+ ⇌ 6 Cytochrome c2+ + 8 H+ + Nitrite in the cytosol. Cytochrome c nitrite reductase, encoded by BT_1417.
Subsystem: Nitrate Reduction Pathway

- H2O [cytosol] + Ornithine [extracellular space] + ATP [cytosol] ⇌ ADP [cytosol] + Ornithine [cytosol] + H+ [cytosol] + Phosphate [cytosol]. ornithine transport via ABC system (EC 3.6.3.21), encoded by BT_4049.
Subsystem: ORN transport

- 4-Hydroxyphenylacetate + CoA + ATP ⇌ AMP + PPi + 4-Hydroxyphenylacetyl-CoA in the cytosol. phenylacetate-CoA ligase (hydroxyphenylacetate), encoded by BT_0428 and BT_0571.
Subsystem: Tyrosine metabolism

- Pyruvate + H2CO3 + ATP ⇌ ADP + Oxaloacetate + H+ + Phosphate in the cytosol. pyruvate carboxylase (EC 6.4.1.1), encoded by BT_1196.
- NAD + Dihydrolipoamide ⇌ Lipoamide + NADH + H+ in the cytosol. Pyruvate dehydrogenase (dihydrolipoamide dehydrogenase) reversible (EC 1.8.1, 1.8.1.4), encoded by BT_3186 and BT_1542 and BT_0309.
Subsystem: TCA cycle

- Lipoamide + Pyruvate + H+ ⇌ CO2 + S-Acetyldihydrolipoamide in the cytosol. pyruvate dehydrogenase (lipoamide) (EC 1.2.4.1), encoded by BT_0311.
- Acetyl-CoA + Dihydrolipoamide ⇌ CoA + S-Acetyldihydrolipoamide in the cytosol. pyruvate dehydrogenase (dihydrolipoamide) reversible (EC 2.3.1.12, 2.3.1.168), encoded by BT_0311.
Subsystem: Gluconeogenesis

- 3-Hydroxy-L-1-pyrroline-5-carboxylate + H2O + H+ ⇌ L-4-Hydroxyglutamatesemialdehyde in the cytosol. L-1-Pyrroline-3-hydroxy-5-carboxylate spontaneous conversion to L-4-Hydroxyglutamate semialdehyde, no gene assigned.
Subsystem: Glyoxylate Biosynthesis

- Pyruvate + ATP + Phosphate ⇌ Phosphoenolpyruvate + AMP + PPi + H+ in the cytosol. Pyruvate phosphate dikinase (EC 2.7.9.1), encoded by BT_0644.
Subsystem: Central Metabolism

- ATP + L-Cysteine + 4-phosphopantothenate ⇌ (R)-4'-Phosphopantothenoyl-L-cysteine + AMP + PPi + H+ in the cytosol. phosphopantothenate-cysteine ligase (EC 6.3.2, 6.3.2.5), encoded by BT_1362.
Subsystem: CoA Biosynthesis

- Phosphopantetheine + ATP + H+ ⇌ Dephospho-CoA + PPi in the cytosol. Phosphopantetheine adenylyltransferase (EC 2.7.7.3), encoded by BT_3034.
Subsystem: COA SYNTHESIS

- Pyridoxol + O2 ⇌ H2O2 + Pyridoxal in the cytosol. pyridoxine oxidase (EC 1.1.3.12, 1.4.3.5), encoded by BT_1577.
Subsystem: Vitamin B6 metabolism

- NH3 + 2 H2O + Pyridoxal + 0.5 O2 ⇌ 2 H2O2 + PM in the cytosol. pyridoxal oxidase (EC 1.4.3.5), encoded by BT_1577.
Subsystem: Pyridoxine Metabolism

- H2O + Melitose ⇌ D-Fructose + Melibiose in the cytosol. raffinose hydrolyzing enzyme (EC 3.2.1.26), encoded by BT_1765.
Subsystem: Raffinose Metabolism

- Sedoheptulose7-phosphate ⇌ D-Glycero-D-manno-heptose7-phosphate in the cytosol. sedoheptulose 7-phosphate isomerase (reversible), encoded by BT_0475.
Subsystem: Lipopolysaccharide biosynthesis

- Sulfate + ATP + H+ ⇌ PPi + APS in the cytosol. sulfate adenylyltransferase (EC 2.7.7.4), encoded by BT_0414 and BT_0415.
Subsystem: Nucleotides

- 2-Oxoglutarate + Isochorismate + H+ ⇌ 2s5epchc + CO2 in the cytosol. 2-succinyl-5-enolpyruvyl-6-hydroxy-3-cyclohexene-1-carboxylic-acid synthase, encoded by BT_4701.
Subsystem: Ubiquinone and other terpenoid-quinone biosynthesis

- H2O2 + trdrd ⇌ trdox + 2 H2O in the cytosol. hydrogen peroxide reductase (thioredoxin) (EC 1.11.1.15, 1.11.1.16), encoded by BT_1456 and BT_0677 and BT_2229 and BT_1914 and BT_0218.
Subsystem: Cofactor and Prosthetic Group Metabolism

- trdox + NADPH + H+ ⇌ NADP + trdrd in the cytosol. Thioredoxin reductase, encoded by BT_4336.
Subsystem: Sulfur metabolism

- Indoleglycerol phosphate ⇌ indol + Glyceraldehyde3-phosphate in the cytosol. (1S,2R)-1-C-(indol-3-yl)glycerol 3-phosphate, encoded by BT_0533 and BT_0527.
- 2-Oxoglutarate + L-Tryptophan ⇌ Indolepyruvate + L-Glutamate in the cytosol. tryptophan transaminase (EC 2.6.1.27), encoded by BT_0202 and BT_3935.
Subsystem: Tryptophan metabolism

- UDPglucuronate + H+ ⇌ UDP-D-xylose + CO2 in the cytosol. UDP-D-glucuronate decarboxylase (EC 4.1.1.35), encoded by BT_1059.
Subsystem: Nucleotide sugar metabolism

- S-Adenosyl-L-methionine + 2-Octaprenyl-6-methoxy-1,4-benzoquinone ⇌ S-Adenosyl-homocysteine + H+ + 2-Octaprenyl-3-methyl-6-methoxy-1,4-benzoquinone in the cytosol. URFGTT_c0 (EC 2.1.1.163, 2.1.1.201), encoded by BT_4216 and BT_0853.
Subsystem: Ubiquinone Biosynthesis